1089544.3 (emmamglass/ProbioticsAndWomensHealth): Drug metabolism - other enzymes
Organism: Amycolatopsis benzoatilytica AK 16/65
14 reactions and 24 genes.
The model file names no subsystems; reactions are grouped by the subsystem or pathway that their identifiers have in BiGG, VMH, KEGG or MetaCyc, so a group may be only a fragment of its pathway.
The model names genes by KEGG entries, such as amyc:CU254_36400. These are probably homologs, not this organism's own genes.

reaction | equation | compartment | EC | gene rule | PMID
rxn11766_c: 6-Methylthiopurine 5'-Monophosphate Ribonucleotide:Diphosphate Phospho-D-Ribosyltransferase | 6-Methylmercaptopurine + PRPP <=> 6-Methylthioinosine-5'-monophosphate + PPi + H+ | cytosol | 2.4.2.8 | amyc:CU254_36400 | -
rxn11765_c: 6-Thioinosine 5'-Monophosphate:Diphosphate Phospho-D-Ribosyltransferase | Mercaptopurine + PRPP <=> 6-Thioinosine 5'-monophosphate + PPi + H+ | cytosol | 2.4.2.8 | amyc:CU254_36400 | -
rxn11768_c: 6-thioinosine 5'-monophosphate:NAD+ oxidoreductase | 6-Thioinosine 5'-monophosphate + H2O + NAD <=> 6-Thioxanthine 5'-monophosphate + NADH + H+ | cytosol | 1.1.1.205 | vma:VAB18032_08825 or amyc:CU254_02435 or tko:TK0194 or amyc:CU254_02425 or hav:AT03_05450 or plh:VT85_25160 or amyc:CU254_32910 or trl:A3L10_09765 or thv:ADU37_CDS22210 | -
rxn11772_c: 6-Thioxanthine 5'-Monophosphate:L-Glutamine Amido-Ligase (Amp-Forming) | H2O + ATP + L-Glutamine + 6-Thioxanthine 5'-monophosphate <=> 6-Thioguanosine monophosphate + PPi + AMP + L-Glutamate + 3 H+ | cytosol | 6.3.5.2 | bsd:BLASA_2045 or amyc:CU254_02475 | -
rxn11773_c: 6-Thioguanosine Monophosphate:Diphosphate Phospho-D-Ribosyltransferase | Thioguanine + PRPP <=> 6-Thioguanosine monophosphate + PPi + H+ | cytosol | 2.4.2.8 | amyc:CU254_36400 | -
rxn11749_c: 5'-deoxy-5-fluorocytidine aminohydrolase | 5'-Deoxy-5-fluorocytidine + H2O + H+ <=> Doxifluridine + NH3 | cytosol | 3.5.4.5 | amyc:CU254_02835 | -
rxn11760_c: ATP:5-fluorouridine 5'-phosphotransferase | 5-Fluorouridine + ATP <=> 5-Fluorouridine monophosphate + ADP + H+ | cytosol | 2.7.1.48 | dfc:DFI_08610 or brx:BH708_06830 or dva:DAD186_15460 | -
rxn11778_c: acetyl-CoA:acetylhydrazine N-acetyltransferase | Acetylhydrazine + Acetyl-CoA => Diacetylhydrazine + CoA | cytosol | 2.3.1.5 | mcz:BN45_100065 or pow:IJ21_44790 | -
rxn11776_c: acetyl-CoA: isoniazid N-acetyltransferase | Isoniazid + Acetyl-CoA => N-Acetylisoniazid + CoA | cytosol | 2.3.1.5 | mcz:BN45_100065 or pow:IJ21_44790 | -
rxn11750_c: 5'-deoxy-5-fluorouridine:phosphate deoxy-alpha-D-ribosyltransferase | 5-FU + 5-Deoxyribose-1-phosphate => Phosphate + Doxifluridine | cytosol | 2.4.2.4 | amyc:CU254_02840 | -
rxn11758_c: 5-fluorodeoxyuridine:phosphate deoxy-alpha-D-ribosyltransferase | deoxyribose-1-phosphate + 5-FU => Floxuridine + Phosphate | cytosol | 2.4.2.4 | amyc:CU254_02840 | -
rxn11761_c: ATP:5-fluorodeoxyuridine 5'-phosphotransferase | ATP + Floxuridine <=> 5-Fluorodeoxyuridine monophosphate + ADP + H+ | cytosol | 2.7.1.21 | amyc:CU254_19005 | -
rxn11755_c: 5,6-dihydro-5-fluorouracil amidohydrolase | 5-Fluorodihydrouracil + H2O <=> 2-Fluoro-3-ureidopropionic acid + H+ | cytosol | 3.5.2.2 | amyc:CU254_26575 or satk:SA2016_3968 | -
rxn11756_c: alpha-fluoro-beta-ureidopropionic acid amidohydrolase | 2-Fluoro-3-ureidopropionic acid + H2O + 2 H+ => alpha-Fluoro-beta-alanine + CO2 + NH3 | cytosol | 3.5.1.6 | amyc:CU254_26570 or pbj:VN24_09585 | -